SRR9275469.asm1 (Gibbons-Lab/2021_microbiome_course_data): Transport, Outer Membrane
Organism: an organism or community that the file does not name
40 reactions and 9 genes.
The model file names no subsystems; reactions are grouped by the subsystem or pathway that their identifiers have in BiGG, VMH, KEGG or MetaCyc, so a group may be only a fragment of its pathway.

- 2,5-diketo-D-gluconate [extracellular space] <=> 2,5-diketo-D-gluconate [periplasm]. 2 5 diketo D gluconate transport via diffusion  extracellular to periplasm, no gene assigned.
- 2-Dehydro-D-gluconate [extracellular space] <=> 2-Dehydro-D-gluconate [periplasm]. Ketogluconate transport via diffusion  extracellular to periplasm, no gene assigned.
- 3-Methylbutanoic acid [extracellular space] <=> 3-Methylbutanoic acid [periplasm]. 3-methylbutanoic acid transport via diffusion (extracellular to periplasm), no gene assigned.
- 4 Oxopentanoate [extracellular space] <=> 4 Oxopentanoate [periplasm]. 4 Oxopentanoate transport via diffusion, no gene assigned.
- Ampicillin [extracellular space] <=> Ampicillin [periplasm]. Ampicilin transport  extracellular, no gene assigned.
- L-Carnosine [extracellular space] <=> L-Carnosine [periplasm]. L Carnosine transport via diffusion  extracellular to periplasm, no gene assigned.
- Chloramphenicol [periplasm] + H+ [periplasm] => Chloramphenicol [extracellular space] + H+ [cytosol]. Chloramphenicol transport via TolC system, encoded by k141_20_34 or (k141_106_51 and k141_58_129) or (k141_106_50 and k141_166_21 and k141_58_129).
- Carbon monoxide [extracellular space] <=> Carbon monoxide [periplasm]. Co transport via diffusion (extracellular to periplasm), spontaneous (no gene).
- Doxorubicin [periplasm] + H+ [periplasm] => Doxorubicin [extracellular space] + H+ [cytosol]. Doxorubicin transport via TolC system, encoded by k141_106_51 and k141_58_129.
- Fe(III)dicitrate [extracellular space] + H+ [periplasm] => Fe(III)dicitrate [periplasm] + H+ [cytosol]. Ferric-dicitrate transport via ton system (extracellular), encoded by k141_130_26.
- Fe-enterobactin [extracellular space] + H+ [periplasm] => Fe-enterobactin [periplasm] + H+ [cytosol]. Fe-enterobactin transport via ton system (extracellular), encoded by k141_48_26.
- Fusidic acid [periplasm] + H+ [periplasm] => Fusidic acid [extracellular space] + H+ [cytosol]. Fusidic acid transport via TolC system, encoded by k141_106_51 and k141_58_129.
- Bicarbonate [extracellular space] <=> Bicarbonate [periplasm]. Bicarbonate transport via diffusion (extracellular to periplasm), no gene assigned.
- Heptanoate [extracellular space] => Heptanoate [periplasm]. Heptanoate transport via diffusion  extracellular to periplasm, no gene assigned.
- Maltohexaose [extracellular space] => Maltohexaose [periplasm]. Maltohexaose transport via diffusion (extracellular to periplasm) irreversible, no gene assigned.
- Maltose [extracellular space] => Maltose [periplasm]. MaltoseMaltotriose transport via diffusion (extracellular to periplasm) irreversible, no gene assigned.
- 1-O-methyl-Beta-D-glucuronate [extracellular space] <=> 1-O-methyl-Beta-D-glucuronate [periplasm]. 1-O-methyl-Beta-D-glucuronate via diffusion (extracellular), no gene assigned.
- M-Xylene [extracellular space] <=> M-Xylene [periplasm]. M xylene  outer membrane porin transport, no gene assigned.
- Nitrogen [extracellular space] <=> Nitrogen [periplasm]. Nitrogen exchange, diffusion (extra-organism to periplasm), no gene assigned.
- 7 Phenylheptanoic acid [extracellular space] => 7 Phenylheptanoic acid [periplasm]. 7 Phenylheptanoic acid transport via diffusion  extracellular to periplasm, no gene assigned.
- 6 Phenylhexanoic acid [extracellular space] => 6 Phenylhexanoic acid [periplasm]. 6 Phenylhexanoic transport via diffusion  extracellular to periplasm, no gene assigned.
- 8 Phenyloctanoic acid [extracellular space] => 8 Phenyloctanoic acid [periplasm]. 8 Phenyloctanoic acid transport via diffusion  extracellular to periplasm, no gene assigned.
- 5 phenylvaleric acid [extracellular space] => 5 phenylvaleric acid [periplasm]. 5 Phenylvaleric acid transport via diffusion  extracellular to periplasm, no gene assigned.
- Pentanoate [extracellular space] <=> Pentanoate [periplasm]. Pentanoate transport via diffusion (extracellular to periplasm), no gene assigned.
- P-methyltoluene [extracellular space] <=> P-methyltoluene [periplasm]. P xylene  outer membrane porin transport, no gene assigned.
- 3 Hydroxypentanoic acid [periplasm] <=> 3 Hydroxypentanoic acid [extracellular space]. R 3 Hydroxy acid transport diffusion C50  extracellular to periplasm, no gene assigned.
- 3 hydroxyheptanoic acid [periplasm] <=> 3 hydroxyheptanoic acid [extracellular space]. R 3 Hydroxy acid transport diffusion C70  extracellular to periplasm, no gene assigned.
- 3 Hydroxy 5 phenylpentanoic acic [periplasm] <=> 3 Hydroxy 5 phenylpentanoic acic [extracellular space]. R 3 Hydroxyphenyl acid transport diffusion C50  extracellularperiplasm, no gene assigned.
- 3 Hydroxy 6 phenylhexanoic acid [periplasm] <=> 3 Hydroxy 6 phenylhexanoic acid [extracellular space]. R 3 Hydroxyphenyl acid transport diffusion C60  extracellularperiplasm, no gene assigned.
- 3 Hydroxy 7 phenylheptanoic acid [periplasm] <=> 3 Hydroxy 7 phenylheptanoic acid [extracellular space]. R 3 Hydroxyphenyl acid transport diffusion C70  extracellularperiplasm, no gene assigned.
- 3 Hydroxy 8 phenyloctanoic acid [periplasm] <=> 3 Hydroxy 8 phenyloctanoic acid [extracellular space]. R 3 Hydroxyphenyl acid transport diffusion C80  extracellularperiplasm, no gene assigned.
- H+ [periplasm] + Salmochelin-S4-Fe-III [extracellular space] => H+ [cytosol] + Salmochelin-S4-Fe-III [periplasm]. Salmochelin S4 Fe III transport via ton system extracellular, encoded by k141_130_26 or k141_25_16.
- H+ [periplasm] + Siroheme [extracellular space] => H+ [cytosol] + Siroheme [periplasm]. Siroheme ton dependend transport system  extracellular to periplasm, encoded by k141_143_134.
- 2 4 6 Trinitrotoluene [extracellular space] => 2 4 6 Trinitrotoluene [periplasm]. Trinitrotoluene transport via diffusion  extracellular to periplasm  irreversible, no gene assigned.
- Toluene [extracellular space] <=> Toluene [periplasm]. Toluene  outer membrane porin transport, no gene assigned.
- H+ [periplasm] + Tetracycline [periplasm] => H+ [cytosol] + Tetracycline [extracellular space]. Tetracycline transport via TolC system, encoded by k141_20_34 or (k141_106_51 and k141_58_129) or (k141_106_50 and k141_166_21 and k141_58_129).
- Novobiocin [extracellular space] <=> Novobiocin [periplasm]. Novobiocin transport via diffusion (extracellular to periplasm), spontaneous (no gene).
- H+ [periplasm] + Novobiocin [periplasm] => H+ [cytosol] + Novobiocin [extracellular space]. Novobiocin transport via TolC system, encoded by k141_106_51 and k141_58_129.
- Protoheme [periplasm] => Protoheme [extracellular space]. Protoheme transport irreversible out via diffusion (periplasm to extracellular), no gene assigned.
- H+ [periplasm] + Protoheme [extracellular space] => H+ [cytosol] + Protoheme [periplasm]. Heme ton dependend transport system  extracellular to periplasm, encoded by k141_143_134.

Genes: k141_20_34, k141_106_51, k141_58_129, k141_106_50, k141_166_21, k141_130_26, k141_48_26, k141_143_134, k141_25_16